Pathway: Folate biosynthesis - Staphylococcus aureus subsp. aureus ST228/10497 (MRSA)
KEGG pathway sauj00790
Organism: Staphylococcus aureus subsp. aureus ST228/10497 (MRSA) (Prokaryotes > Bacteria > Bacilli > Staphylococcus)
The steps and any description are KEGG's general ones. This genome's genes are matched to them by orthology.
Class: Metabolism > Metabolism of cofactors and vitamins

Tetrahydrofolate biosynthesis, GTP => THF (module M00126, partly present)
1. GTP => Formamidopyrimidine nucleoside triphosphate. GTP + H2O <=> Formamidopyrimidine nucleoside triphosphate (R00428, EC 3.5.4.16). Catalysed by GTP cyclohydrolase IB: folE2 (SAI2T2_1004390).
2. Formamidopyrimidine nucleoside triphosphate => 2,5-Diaminopyrimidine nucleoside triphosphate. Formamidopyrimidine nucleoside triphosphate + H2O <=> 2,5-Diaminopyrimidine nucleoside triphosphate + Formate (R05046, EC 3.5.4.16). Catalysed by GTP cyclohydrolase IB: folE2.
3. 2,5-Diaminopyrimidine nucleoside triphosphate <=> 2,5-Diamino-6-(5'-triphosphoryl-3',4'-trihydroxy-2'-oxopentyl)-amino-4-oxopyrimidine (R05048, EC 3.5.4.16). Catalysed by GTP cyclohydrolase IB: folE2.
4. 2,5-Diamino-6-(5'-triphosphoryl-3',4'-trihydroxy-2'-oxopentyl)-amino-4-oxopyrimidine => 7,8-Dihydroneopterin 3'-triphosphate. 7,8-Dihydroneopterin 3'-triphosphate + H2O <=> 2,5-Diamino-6-(5'-triphosphoryl-3',4'-trihydroxy-2'-oxopentyl)-amino-4-oxopyrimidine (R04639, EC 3.5.4.16). Catalysed by GTP cyclohydrolase IB: folE2.
5. 7,8-Dihydroneopterin 3'-triphosphate => Dihydroneopterin phosphate. Reaction R04638. No gene is listed for this step.
6. Dihydroneopterin phosphate => 7,8-Dihydroneopterin. Reaction R04621. No gene is listed for this step.
Alternative to steps 5-6: 7,8-Dihydroneopterin 3'-triphosphate => 7,8-Dihydroneopterin. 7,8-Dihydroneopterin 3'-triphosphate + 3 H2O <=> 7,8-Dihydroneopterin + 3 Orthophosphate (R04620, EC 3.1.3.1). Catalysed by alkaline phosphatase: phoB (SAI2T2_1019650).
7. 7,8-Dihydroneopterin => 6-(Hydroxymethyl)-7,8-dihydropterin. Reaction R03504. No gene is listed for this step.
8. 6-(Hydroxymethyl)-7,8-dihydropterin => 6-Hydroxymethyl-7,8-dihydropterin diphosphate. Reaction R03503. No gene is listed for this step.
9. From the product of step 7: 6-(Hydroxymethyl)-7,8-dihydropterin => Dihydropteroate. 6-(Hydroxymethyl)-7,8-dihydropterin + 4-Aminobenzoate <=> Dihydropteroate + H2O (R03066, EC 2.5.1.15). Catalysed by dihydropteroate synthase: SAI2T2_1003820.
10. From the product of step 8: 6-Hydroxymethyl-7,8-dihydropterin diphosphate => Dihydropteroate. 6-Hydroxymethyl-7,8-dihydropterin diphosphate + 4-Aminobenzoate <=> Diphosphate + Dihydropteroate (R03067, EC 2.5.1.15). Catalysed by dihydropteroate synthase: SAI2T2_1003820.
11. Dihydropteroate => Dihydrofolate. ATP + Dihydropteroate + L-Glutamate <=> ADP + Orthophosphate + Dihydrofolate (R02237, EC 6.3.2.12, 6.3.2.17). Catalysed by dihydrofolate synthase / folylpolyglutamate synthase: folC (SAI2T2_1012070).
12. Dihydrofolate <=> Tetrahydrofolate. Tetrahydrofolate + NAD+ <=> Dihydrofolate + NADH + H+ (R00936, EC 1.5.1.3). Catalysed by dihydrofolate reductase: SAI2T2_1010330. Alternatively: Tetrahydrofolate + NADP+ <=> Dihydrofolate + NADPH + H+ (R00939, EC 1.5.1.3). Catalysed by dihydrofolate reductase: SAI2T2_1010330.

PreQ1 biosynthesis, GTP => 7-Aminomethyl-7-deazaguanine (module M00988, partly present)
1. GTP => Formamidopyrimidine nucleoside triphosphate. Reaction R00428 (folE2), as in step 1 of module M00126.
2. Formamidopyrimidine nucleoside triphosphate => 2,5-Diaminopyrimidine nucleoside triphosphate. Reaction R05046 (folE2), as in step 2 of module M00126.
3. 2,5-Diaminopyrimidine nucleoside triphosphate => 2,5-Diamino-6-(5'-triphosphoryl-3',4'-trihydroxy-2'-oxopentyl)-amino-4-oxopyrimidine. Reaction R05048 (folE2), as in step 3 of module M00126.
4. 2,5-Diamino-6-(5'-triphosphoryl-3',4'-trihydroxy-2'-oxopentyl)-amino-4-oxopyrimidine => 7,8-Dihydroneopterin 3'-triphosphate. Reaction R04639 (folE2), as in step 4 of module M00126.
5. 7,8-Dihydroneopterin 3'-triphosphate => 6-Carboxy-5,6,7,8-tetrahydropterin. Reaction R09959. No gene is listed for this step.
6. 6-Carboxy-5,6,7,8-tetrahydropterin => 7-Carboxy-7-carbaguanine. 6-Carboxy-5,6,7,8-tetrahydropterin <=> 7-Carboxy-7-carbaguanine + Ammonia (R10002, EC 4.3.99.3). Catalysed by 7-carboxy-7-deazaguanine synthase: SAI2T2_1005510.
7. 7-Carboxy-7-carbaguanine => 7-Cyano-7-carbaguanine. 2 ATP + Ammonia + 7-Carboxy-7-carbaguanine <=> 2 AMP + 2 Diphosphate + 7-Cyano-7-carbaguanine (R09978, EC 6.3.4.20). Catalysed by 7-cyano-7-deazaguanine synthase: queC (SAI2T2_1005520).
8. 7-Cyano-7-carbaguanine => 7-Aminomethyl-7-carbaguanine. 7-Aminomethyl-7-carbaguanine + 2 NADP+ <=> 7-Cyano-7-carbaguanine + 2 NADPH + 2 H+ (R07605, EC 1.7.1.13). Catalysed by 7-cyano-7-deazaguanine reductase: folE (SAI2T2_1005670).

Molybdenum cofactor biosynthesis, GTP => molybdenum cofactor (module M00880, partly present)
1. GTP => (8S)-3',8-Cyclo-7,8-dihydroguanosine 5'-triphosphate. GTP + S-Adenosyl-L-methionine + Reduced acceptor <=> (8S)-3',8-Cyclo-7,8-dihydroguanosine 5'-triphosphate + 5'-Deoxyadenosine + L-Methionine + Acceptor (R09394, EC 4.1.99.22). Catalysed by GTP 3',8-cyclase: moaA (SAI2T2_1016740).
2. (8S)-3',8-Cyclo-7,8-dihydroguanosine 5'-triphosphate => Precursor Z. (8S)-3',8-Cyclo-7,8-dihydroguanosine 5'-triphosphate + H2O <=> Precursor Z + Diphosphate (R11372, EC 4.6.1.17). Catalysed by cyclic pyranopterin monophosphate synthase: moaC (SAI2T2_1016780).
3. Precursor Z => Molybdopterin. Reaction R09395. No gene is listed for this step.
4. Molybdopterin => Adenylated molybdopterin. ATP + Molybdopterin <=> Diphosphate + Adenylated molybdopterin (R09726, EC 2.7.7.75). Catalysed by molybdopterin adenylyltransferase: moaB (SAI2T2_1016790).
5. Adenylated molybdopterin => Molybdoenzyme molybdenum cofactor. Adenylated molybdopterin + Molybdate <=> Molybdoenzyme molybdenum cofactor + AMP + H2O (R09735, EC 2.10.1.1). Catalysed by molybdopterin molybdotransferase: SAI2T2_1016770.

Further reactions
GTP => 2,5-Diamino-6-(5-phospho-D-ribosylamino)pyrimidin-4(3H)-one. GTP + 4 H2O <=> Formate + 2,5-Diamino-6-(5-phospho-D-ribosylamino)pyrimidin-4(3H)-one + 2 Orthophosphate (R00425, EC 3.5.4.25). Catalysed by 3,4-dihydroxy 2-butanone 4-phosphate synthase / GTP cyclohydrolase II: SAI2T2_1013000.
Dihydrofolate <=> Folate. Dihydrofolate + NAD+ <=> Folate + NADH + H+ (R02235, EC 1.5.1.3). Catalysed by dihydrofolate reductase: SAI2T2_1010330.
Folate => Tetrahydrofolate. Tetrahydrofolate + 2 NAD+ <=> Folate + 2 NADH + 2 H+ (R00937, EC 1.5.1.3). Catalysed by dihydrofolate reductase: SAI2T2_1010330.
Tetrahydrofolate <=> THF-L-glutamate. ATP + Tetrahydrofolate + L-Glutamate <=> ADP + Orthophosphate + THF-L-glutamate (R00942, EC 6.3.2.17). Catalysed by dihydrofolate synthase / folylpolyglutamate synthase: folC.
Folate => Tetrahydrofolate. Tetrahydrofolate + 2 NADP+ <=> Folate + 2 NADPH + 2 H+ (R00940, EC 1.5.1.3). Catalysed by dihydrofolate reductase: SAI2T2_1010330.
Dihydrofolate <=> Folate. Dihydrofolate + NADP+ <=> Folate + NADPH + H+ (R02236, EC 1.5.1.3). Catalysed by dihydrofolate reductase: SAI2T2_1010330.
7,8-Dihydrobiopterin => Tetrahydrobiopterin. Tetrahydrobiopterin + NADP+ <=> 7,8-Dihydrobiopterin + NADPH + H+ (R11765, EC 1.5.1.3). Catalysed by dihydrofolate reductase: SAI2T2_1010330.
Molybdoenzyme molybdenum cofactor => Guanylyl molybdenum cofactor. Molybdoenzyme molybdenum cofactor + GTP <=> Guanylyl molybdenum cofactor + Diphosphate (R11581, EC 2.7.7.77). Catalysed by molybdenum cofactor guanylyltransferase: mobA (SAI2T2_1016750).
Chorismate => 4-Amino-4-deoxychorismate. Chorismate + L-Glutamine <=> 4-Amino-4-deoxychorismate + L-Glutamate (R01716, EC 2.6.1.85). Catalysed by para-aminobenzoate synthetase component II: SAI2T2_1005530; para-aminobenzoate synthetase component I: SAI2T2_1005540.
4-Amino-4-deoxychorismate => 4-Aminobenzoate. 4-Amino-4-deoxychorismate <=> 4-Aminobenzoate + Pyruvate (R05553, EC 4.1.3.38). Catalysed by 4-amino-4-deoxychorismate lyase: pabC (SAI2T2_1005550).
THF-polyglutamate <=> THF-polyglutamate. ATP + THF-polyglutamate(n) + L-Glutamate <=> ADP + Orthophosphate + THF-polyglutamate(n+1) (R04241, EC 6.3.2.17). Catalysed by dihydrofolate synthase / folylpolyglutamate synthase: folC.
